One subsystem of eciCHO3595_unblocked (LewisLabUCSD/iCHO3K), a genome-scale metabolic model of an organism or community that the file does not name: 12 reactions and 19 genes.
The model file names no subsystems; reactions are grouped by the subsystem or pathway that their identifiers have in BiGG, VMH, KEGG or MetaCyc, so a group may be only a fragment of its pathway.

reaction | equation | compartment | EC | gene rule | PMID
Hypotaurine Oxidase, Extracellular | 2 hypotaurine; 2-aminoethanesulfinic acid + o2 → 2 taurine c2h7no3s | extracellular space | - | - | -
3-Mercaptolactate:NAD+ oxidoreductase | NAD+ + 3-mercaptolactate ⇌ H+ + NADH + mercaptopyruvate | cytosol | - | (G_100689064 or G_100770821) and G_100770347 and G_100751672 | -
Sulfite:oxygen oxidoreductase Sulfur metabolism EC:1.8.3.1 | h2o + o2 + sulfite → hydrogen peroxide + sulfate | mitochondrion | 1.8.3.1 | G_100768542 | -
RE3009 | 3'-phosphoadenosine 5'-phosphosulfate; (2r,3s,4r,5r)-5-(6-amino-9h-purin-9-yl)-4-hydroxy-2-({[(sulfonatooxy)phosphinato]oxy}methyl)oxolan-3-yl phosphate + reduced thioredoxin → 2 H+ + adenosine 3',5'-bismonophosphate + sulfite + oxidized thioredoxin | cytosol | - | G_100753375 | -
Formation of sulfocysteine | H+ + sulfite + l-cysteine ⇌ s-sulfo-l-cysteine | cytosol | - | - | -
L-serine ammonia-lyase | l-serine → ammonium + pyruvate | cytosol | - | G_100768948 or G_100769224 | -
cystathionine beta-synthase | H+ + l-serine + hydrosulfide → h2o + l-cysteine | cytosol | - | G_100762141 | -
NADPH:CoA-glutathione oxidoreductase EC:1.8.1.9 | NADP+ + 2 l-cysteine ⇌ H+ + NADPH + l-cystine | cytosol | 1.8.1.10 | G_100771594 or G_100770343 | -
Putrescine:oxygen oxidoreductase (deaminating) | putrescine + o2 + h2o → hydrogen peroxide + ammonium + 4-aminobutanal | extracellular space | 1.4.3.10, 1.4.3.22, 1.4.3.6 | G_100771382 or G_100763954 | -
adenosylhomocysteinase | h2o + s-adenosyl-l-homocysteine ⇌ l-homocysteine + adenosine | cytosol | - | G_100750969 or G_100767631 or G_100754476 | -
Histamine N-Methyltransferase | s-adenosyl-l-methionine + 5,6,7,8-tetrahydrofolate → s-adenosyl-l-homocysteine + 5-methyltetrahydrofolate | cytosol | - | G_100761300 | -
S-Adenosyl-L-Methionine:Sarcosine N-Methyltransferase | H+ + n,n-dimethylglycine + s-adenosyl-l-homocysteine → s-adenosyl-l-methionine + sarcosine c3h7no2 | cytosol | - | G_100761121 or G_100759503 | -

Subsystem: Methionine and cysteine metabolism